MetaCyc:thiamine diphosphate biosynthesis IV (eukaryotes) in Arabidopsis thaliana
Subsystem of Model Exported from COBRA Toolbox (emilpaulitz/PCM), a genome-scale metabolic model of Arabidopsis thaliana. It holds 4 reactions and 2 genes.

1. 2-methyl-4-amino-5-hydroxymethylpyrimidine-diphosphate:2-(2-carboxy-4-methylthiazol-5-yl)ethyl phosphate 2-methyl-4-aminopyrimidine-5-methenyltransferase (R10712), EC 2.5.1.3
   4-Amino-5-hydroxymethyl-2-methylpyrimidine diphosphate + 2-(2-Carboxy-4-methylthiazol-5-yl)ethyl phosphate <=> CO2, carbon dioxide + Diphosphate, Pyrophosphate + H+, proton + Thiamin monophosphate  (chloroplast)
   Genes: TH1
   Rhea 47848, 47849; KEGG R10712; MetaNetX MNXR114031

2. 2-methyl-4-amino-5-hydroxymethylpyrimidine-diphosphate:4-methyl-5-(2-phosphoethyl)-thiazole 2-methyl-4-aminopyridine-5-methenyltransferase (R03223), EC 2.5.1.3
   H+, proton + 4-Amino-5-hydroxymethyl-2-methylpyrimidine diphosphate + 4-Methyl-5-(2-phosphooxyethyl)thiazole => Diphosphate, Pyrophosphate + Thiamin monophosphate  (chloroplast)
   Genes: TH1
   Rhea 22328, 22329; KEGG R03223; MetaNetX MNXR188922
   Note: Imported from aragem model, gpr from Uniprot

3. thiamin monophosphate phosphohydrolase (R02135), EC 3.1.3.1, 3.1.3.100, 3.1.3.2
   H2O, water + Thiamin monophosphate => Orthophosphate + Thiamine  (chloroplast)
   Rhea 47948, 47949; KEGG R02135; MetaNetX MNXR104823
   Note: Imported from aragem model, gpr from Uniprot

4. ATP:thiamine diphosphotransferase (R00619), EC 2.7.6.2
   Adenosine 5-triphosphate + Thiamine => Adenosine 5-monophosphate + ThPP, Thiamine pyrophosphate + H+, proton  (chloroplast)
   Genes: GRMZM2G031461_T01.CDS
   Rhea 11576, 11577; KEGG R00619; MetaNetX MNXR104886
   Note: Evidence and GPR from Uniprot or BRENDA